# Biotin metabolism - Burkholderia mallei NCTC 10229
KEGG pathway bml00780
Organism: Burkholderia mallei NCTC 10229 (Prokaryotes > Bacteria > Betaproteobacteria > Burkholderia)
Genes are placed on KEGG's reference pathway by orthology. The organism may not use every step.
Class: Metabolism > Metabolism of cofactors and vitamins

Biotin (vitamin H or vitamin B7) is the essential cofactor of biotin-dependent carboxylases, such as pyruvate carboxylase and acetyl-CoA carboxylase. Mammals cannot synthesize biotin, while in bacteria, fungi, and plants it is synthesized from pimelate thioester through different pathways. In E. coli and many organisms, pimelate thioester is derived from malonyl-ACP. The pathway starts with the methylation to malonyl-ACP methyl ester, followed by the fatty acid chain elongation cycle to form pimeloyl-ACP methyl ester, which is then demethylated to form pimeloyl-ACP. Pimeloyl-ACP is converted to biotin through the final four steps in the biotin bicyclic ring assembly, which are conserved among biotin-producing organisms. In B. subtilis, biotin is derived from pimeloyl-ACP formed by oxidative cleavage of long-chain acyl-ACPs. Some bacteria synthesize biotin from pimeloyl-CoA derived from pimelate. Biotin is covalently attached to biotin-dependent carboxylase by biotin protein ligase, also known as holocarboxylase synthase in mammals, to form an active holocarboxylase. After degradation of the biotinylated carboxylase into biocytin, it is further degraded by biotinidase to release free biotin, which is recycled in holocarboxylase synthesis. Biotin is catabolized by beta-oxidation of the valeric acid side chain or oxidation of sulfur in the heterocyclic ring.

## Biotin biosynthesis, pimeloyl-ACP/CoA => biotin (module M00123, complete in this genome)
(1) Pimeloyl-[acyl-carrier protein] => 8-Amino-7-oxononanoate. Pimeloyl-[acyl-carrier protein] + L-Alanine <=> 8-Amino-7-oxononanoate + Acyl-carrier protein + CO2 (R10124, EC 2.3.1.47). Catalysed by 8-amino-7-oxononanoate synthase: bioF (BMA10229_A2015), BMA10229_A1059.
(2) New starting compound: Pimeloyl-CoA => 8-Amino-7-oxononanoate. Pimeloyl-CoA + L-Alanine <=> 8-Amino-7-oxononanoate + CoA + CO2 (R03210, EC 2.3.1.47). Catalysed by 8-amino-7-oxononanoate synthase: bioF, BMA10229_A1059.
(3) 8-Amino-7-oxononanoate => 7,8-Diaminononanoate. S-Adenosyl-L-methionine + 8-Amino-7-oxononanoate <=> S-Adenosyl-4-methylthio-2-oxobutanoate + 7,8-Diaminononanoate (R03231, EC 2.6.1.62). Catalysed by adenosylmethionine---8-amino-7-oxononanoate aminotransferase: bioA (BMA10229_A2014).
(4) 7,8-Diaminononanoate => Dethiobiotin. ATP + 7,8-Diaminononanoate + CO2 <=> ADP + Orthophosphate + Dethiobiotin (R03182, EC 6.3.3.3). Catalysed by dethiobiotin synthetase: bioD (BMA10229_A2016).
(5) Dethiobiotin => Biotin. Dethiobiotin + Sulfur donor + 2 S-Adenosyl-L-methionine + 2 e- + 2 H+ <=> Biotin + 2 L-Methionine + 2 5'-Deoxyadenosine (R01078, EC 2.8.1.6). Catalysed by biotin synthase: bioB (BMA10229_A2017).

## Pimeloyl-ACP biosynthesis, BioC-BioH pathway, malonyl-ACP => pimeloyl-ACP (module M00572, partly present)
(1) Malonyl-[acyl-carrier protein] => Malonyl-[acp] methyl ester. S-Adenosyl-L-methionine + Malonyl-[acyl-carrier protein] <=> S-Adenosyl-L-homocysteine + Malonyl-[acp] methyl ester (R09543, EC 2.1.1.197). Catalysed by malonyl-CoA O-methyltransferase: BMA10229_A1420.
(2) Malonyl-[acp] methyl ester => 3-Ketoglutaryl-[acp] methyl ester. Malonyl-[acp] methyl ester + Malonyl-[acyl-carrier protein] <=> 3-Ketoglutaryl-[acp] methyl ester + CO2 + Acyl-carrier protein (R10115, EC 2.3.1.179). Catalysed by 3-oxoacyl-[acyl-carrier-protein] synthase II: fabF (BMA10229_A2806).
(3) 3-Ketoglutaryl-[acp] methyl ester => 3-Hydroxyglutaryl-[acp] methyl ester. 3-Ketoglutaryl-[acp] methyl ester + NADPH + H+ <=> 3-Hydroxyglutaryl-[acp] methyl ester + NADP+ (R10116, EC 1.1.1.100). Catalysed by 3-oxoacyl-[acyl-carrier protein] reductase: fabG (BMA10229_A2804), BMA10229_A0789, BMA10229_A3005, BMA10229_0321, BMA10229_0631.
(4) 3-Hydroxyglutaryl-[acp] methyl ester => Enoylglutaryl-[acp] methyl ester. 3-Hydroxyglutaryl-[acp] methyl ester <=> Enoylglutaryl-[acp] methyl ester + H2O (R10117, EC 4.2.1.59). Catalysed by 3-hydroxyacyl-[acyl-carrier-protein] dehydratase: fabZ (BMA10229_A3267).
(5) Enoylglutaryl-[acp] methyl ester => Glutaryl-[acp] methyl ester. Enoylglutaryl-[acp] methyl ester + NADPH + H+ <=> Glutaryl-[acp] methyl ester + NADP+ (R10118, EC 1.3.1.10). Catalysed by enoyl-[acyl-carrier protein] reductase I: BMA10229_0128, fabI (BMA10229_A3203).
(6) Glutaryl-[acp] methyl ester => 3-Ketopimeloyl-[acp] methyl ester. Glutaryl-[acp] methyl ester + Malonyl-[acyl-carrier protein] <=> 3-Ketopimeloyl-[acp] methyl ester + CO2 + Acyl-carrier protein (R10119, EC 2.3.1.179). Catalysed by 3-oxoacyl-[acyl-carrier-protein] synthase II: fabF.
(7) 3-Ketopimeloyl-[acp] methyl ester => 3-Hydroxypimeloyl-[acp] methyl ester. 3-Ketopimeloyl-[acp] methyl ester + NADPH + H+ <=> 3-Hydroxypimeloyl-[acp] methyl ester + NADP+ (R10120, EC 1.1.1.100). Catalysed by 3-oxoacyl-[acyl-carrier protein] reductase: fabG, BMA10229_A0789, BMA10229_A3005, BMA10229_0321, BMA10229_0631.
(8) 3-Hydroxypimeloyl-[acp] methyl ester => Enoylpimeloyl-[acp] methyl ester. 3-Hydroxypimeloyl-[acp] methyl ester <=> Enoylpimeloyl-[acp] methyl ester + H2O (R10121, EC 4.2.1.59). Catalysed by 3-hydroxyacyl-[acyl-carrier-protein] dehydratase: fabZ.
(9) Enoylpimeloyl-[acp] methyl ester => Pimeloyl-[acyl-carrier protein] methyl ester. Enoylpimeloyl-[acp] methyl ester + NADPH + H+ <=> Pimeloyl-[acyl-carrier protein] methyl ester + NADP+ (R10122, EC 1.3.1.10). Catalysed by enoyl-[acyl-carrier protein] reductase I: BMA10229_0128, fabI.
(10) Pimeloyl-[acyl-carrier protein] methyl ester => Pimeloyl-[acyl-carrier protein]. Reaction R09725. No gene is listed for this step.

## Further reactions
* 8-Amino-7-(carboxyamino)nonanoate => Dethiobiotin. 8-Amino-7-(carboxyamino)nonanoate + ATP <=> Dethiobiotin + ADP + Orthophosphate (R12934, EC 6.3.3.3). Catalysed by dethiobiotin synthetase: bioD.
* Biotin => Biotinyl-5'-AMP. ATP + Biotin <=> Diphosphate + Biotinyl-5'-AMP (R01074, EC 6.3.4.15). Catalysed by BirA family transcriptional regulator, biotin operon repressor / biotin---[acetyl-CoA-carboxylase] ligase: BMA10229_A1358.
* Biotinyl-5'-AMP => Holo-[carboxylase]. Biotinyl-5'-AMP + Apo-[carboxylase] <=> AMP + Holo-[carboxylase] (R05145, EC 6.3.4.15). Catalysed by BirA family transcriptional regulator, biotin operon repressor / biotin---[acetyl-CoA-carboxylase] ligase: BMA10229_A1358.

## Modules complete in this genome
* Biotin biosynthesis, pimeloyl-ACP/CoA => biotin (M00123)
